SRR9221997.asm1 (Gibbons-Lab/2021_microbiome_course_data): Nucleotide Salvage Pathway
Organism: an organism or community that the file does not name
81 reactions and 43 genes.
The model file names no subsystems; reactions are grouped by the subsystem or pathway that their identifiers have in BiGG, VMH, KEGG or MetaCyc, so a group may be only a fragment of its pathway.

1. Adenylate kinase, EC 2.7.4.3
   AMP + ATP ⇌ 2 ADP  (cytosol)
   Genes: k141_45_40

2. Adentylate kinase (GTP), EC 2.7.4.10, 2.7.4.4
   AMP + GTP ⇌ ADP + GDP  (cytosol)
   Genes: k141_45_40 or k141_46_34

3. ADPribose diphosphatase, EC 3.6.1.13
   ADPribose + H2O → AMP + 2 H+ + Alpha-D-Ribose 5-phosphate  (cytosol)
   Genes: k141_46_91

4. Ap4A synthetase, EC 2.7.7
   2 ATP + H+ → P1,P4-Bis(5'-adenosyl) tetraphosphate + Diphosphate  (cytosol)
   Genes: k141_141_29

5. Ap4A hydrolase, EC 3.6.1.41
   P1,P4-Bis(5'-adenosyl) tetraphosphate + H2O → 2 ADP + 2 H+  (cytosol)

6. ATP amine hydrolysis (spontaneous), EC 3.5.4.17, 3.5.4.18
   ATP + H2O + H+ → ITP + Ammonium  (cytosol)
   Genes: none (spontaneous)

7. Adentylate kinase (ITP)
   AMP + ITP ⇌ ADP + IDP  (cytosol)
   Genes: k141_45_40

8. Nucleoside-triphosphatase (ITP), EC 3.6.1.5
   H2O + ITP → H+ + IDP + Phosphate  (cytosol)
   Genes: k141_46_26

9. Nucleoside triphosphate pyrophosphorylase (itp), EC 3.6.1.-, 3.6.1.8, 3.6.1.9
   H2O + ITP → H+ + IMP + Diphosphate  (cytosol)
   Genes: k141_139_4

10. Cytosine deaminase, EC 3.5.4.1
   Cytosine + H2O + H+ → Ammonium + Uracil  (cytosol)
   Genes: k141_101_11

11. Uracil phosphoribosyltransferase, EC 2.4.2.9
   5-Phospho-alpha-D-ribose 1-diphosphate + Uracil → Diphosphate + UMP  (cytosol)
   Genes: k141_183_31 or k141_47_32

12. 5'-nucleotidase (UMP), EC 3.1.3.5
   H2O + UMP → Phosphate + Uridine  (cytosol)
   Genes: k141_110_7

13. Uridine kinase  ATPUridine, EC 2.7.1.213, 2.7.1.48
   ATP + Uridine → ADP + H+ + UMP  (cytosol)
   Genes: k141_10_15

14. UMP kinase, EC 2.7.4.14, 2.7.4.22, 2.7.4.4
   ATP + UMP ⇌ ADP + UDP  (cytosol)
   Genes: k141_10_5 or k141_116_29 or (k141_10_5 and k141_116_29)

15. Uridine kinase (GTP:Uridine), EC 2.7.1.48
   GTP + Uridine → GDP + H+ + UMP  (cytosol)
   Genes: k141_10_15

16. Cytidylate kinase (CMP), EC 2.7.4.14, 2.7.4.25
   ATP + CMP ⇌ ADP + CDP  (cytosol)
   Genes: k141_10_5

17. Nucleoside-diphosphate kinase (ATP:CDP), EC 2.7.4.6
   ATP + CDP ⇌ ADP + CTP  (cytosol)
   Genes: k141_116_63 or k141_45_40

18. Nucleoside-triphosphatase (CTP), EC 3.6.1.15, 3.6.1.5
   CTP + H2O → CDP + H+ + Phosphate  (cytosol)
   Genes: k141_139_4 or k141_46_26

19. Pyruvate kinase(4), EC 2.7.1.40
   CDP + H+ + Phosphoenolpyruvate → CTP + Pyruvate  (cytosol)
   Genes: k141_116_63

20. Ribonucleoside triphosphate reductase  CTP, EC 1.17.4.2
   CTP + Reduced thioredoxin → DCTP + H2O + Oxidized thioredoxin  (cytosol)
   Genes: k141_139_6 or k141_42_77 or k141_56_3 or (k141_42_76 and k141_42_77)

21. Nucleoside-diphosphate kinase (ATP:dCDP), EC 2.7.4.6
   ATP + DCDP ⇌ ADP + DCTP  (cytosol)
   Genes: k141_45_40

22. Ribonucleoside-triphosphate reductase (CTP) (flavodoxin)
   CTP + Flavodoxin (reduced) - obsolete → DCTP + Flavodoxin (oxidized) - obsolete + H2O  (cytosol)
   Genes: k141_42_77 or (k141_166_73 and k141_42_77) or (k141_42_76 and k141_42_77) or (k141_166_73 and k141_42_76 and k141_42_77)

23. Ribonucleoside-diphosphate reductase (CDP), EC 1.17.4.1
   CDP + Reduced thioredoxin → DCDP + H2O + Oxidized thioredoxin  (cytosol)
   Genes: k141_139_6 or k141_56_4 or (k141_139_6 and k141_56_4) or (k141_31_8 and k141_56_4) or (k141_56_4 and k141_56_5) or (k141_56_3 and k141_56_4 and k141_56_5)

24. Cytidylate kinase (dCMP), EC 2.7.4.13, 2.7.4.14, 2.7.4.25
   ATP + DCMP ⇌ ADP + DCDP  (cytosol)
   Genes: k141_10_5

25. Ribonucleoside-diphosphate reductase (CDP) (glutaredoxin)
   CDP + Glutaredoxin (reduced) → DCDP + Glutaredoxin (oxidized) + H2O  (cytosol)
   Genes: k141_56_4 or (k141_56_4 and k141_56_5)

26. Deoxyadenosine deaminase, EC 3.5.4.4
   Deoxyadenosine + H2O + H+ → Deoxyinosine + Ammonium  (cytosol)
   Genes: k141_101_11

27. Purine-nucleoside phosphorylase (Deoxyinosine), EC 2.4.2.1, 2.4.2.4
   Deoxyinosine + Phosphate ⇌ 2-Deoxy-D-ribose 1-phosphate + Hypoxanthine  (cytosol)

28. Purine-nucleoside phosphorylase (Deoxyadenosine), EC 2.4.2.1
   Deoxyadenosine + Phosphate ⇌ 2-Deoxy-D-ribose 1-phosphate + Adenine  (cytosol)

29. Purine-nucleoside phosphorylase (Deoxyguanosine), EC 2.4.2.1, 2.4.2.4
   Deoxyguanosine + Phosphate ⇌ 2-Deoxy-D-ribose 1-phosphate + Guanine  (cytosol)

30. Guanine deaminase, EC 3.5.4.3
   Guanine + H2O + H+ → Ammonium + Xanthine  (cytosol)
   Genes: k141_101_11

31. Xanthine phosphoribosyltransferase, EC 2.4.2.22, 2.4.2.8
   5-Phospho-alpha-D-ribose 1-diphosphate + Xanthine → Diphosphate + Xanthosine 5'-phosphate  (cytosol)
   Genes: k141_141_24 or k141_161_42

32. Guanine phosphoribosyltransferase, EC 2.4.2.22, 2.4.2.7, 2.4.2.8
   Guanine + 5-Phospho-alpha-D-ribose 1-diphosphate → GMP + Diphosphate  (cytosol)
   Genes: k141_141_24 or k141_183_38 or k141_87_45

33. Guanylate kinase (GMP:ATP), EC 2.7.4.8
   ATP + GMP ⇌ ADP + GDP  (cytosol)
   Genes: k141_46_34

34. 5'-nucleotidase (GMP), EC 3.1.3.5
   GMP + H2O → Guanosine + Phosphate  (cytosol)
   Genes: k141_110_7

35. Adenine phosphoribosyltransferase, EC 2.4.2.7, 2.4.2.8
   Adenine + 5-Phospho-alpha-D-ribose 1-diphosphate → AMP + Diphosphate  (cytosol)
   Genes: k141_141_24 or k141_161_7 or k141_183_38 or k141_87_45

36. Hypoxanthine phosphoribosyltransferase (Hypoxanthine), EC 2.4.2.8
   Hypoxanthine + 5-Phospho-alpha-D-ribose 1-diphosphate → IMP + Diphosphate  (cytosol)
   Genes: k141_141_24

37. Deoxyadenylate kinase, EC 2.7.4.11, 2.7.4.13, 2.7.4.3
   ATP + DAMP ⇌ ADP + DADP  (cytosol)
   Genes: k141_45_40

38. Nucleoside-diphosphate kinase (ATP:dADP), EC 2.7.4.6
   ATP + DADP ⇌ ADP + DATP  (cytosol)
   Genes: k141_45_40

39. DATP amine hydrolysis (spontaneous)
   DATP + H2O + H+ → DITP(4-) + Ammonium  (cytosol)
   Genes: none (spontaneous)

40. Nucleoside triphosphate pyrophosphorylase (ditp), EC 3.6.1.-, 3.6.1.66
   DITP(4-) + H2O → DIMP C10H12N4O7P + H+ + Diphosphate  (cytosol)
   Genes: k141_139_4

41. 5'-nucleotidase (dIMP)
   DIMP C10H12N4O7P + H2O → Deoxyinosine + Phosphate  (cytosol)

42. Deoxyguanylate kinase (dGMP:ATP), EC 2.7.4.12, 2.7.4.13, 2.7.4.8
   ATP + DGMP ⇌ ADP + DGDP  (cytosol)
   Genes: k141_46_34

43. Nucleoside-diphosphate kinase (ATP:dGDP), EC 2.7.4.6
   ATP + DGDP ⇌ ADP + DGTP  (cytosol)
   Genes: k141_45_40

44. Deoxyuridine kinase (ATP:Deoxyuridine), EC 2.7.1.145, 2.7.1.21
   ATP + Deoxyuridine → ADP + DUMP + H+  (cytosol)
   Genes: k141_47_36

45. Thymidylate synthase, EC 2.1.1.45
   DUMP + 5,10-Methylenetetrahydrofolate → 7,8-Dihydrofolate + DTMP  (cytosol)
   Genes: k141_183_88

46. DTMP kinase, EC 2.7.4.12, 2.7.4.13, 2.7.4.9
   ATP + DTMP ⇌ ADP + DTDP  (cytosol)
   Genes: k141_101_6

47. Nucleoside-diphosphate kinase (ATP:dTDP), EC 2.7.4.6
   ATP + DTDP ⇌ ADP + DTTP  (cytosol)
   Genes: k141_45_40

48. Uridylate kinase (dUMP), EC 2.7.4.13, 2.7.4.4, 2.7.4.9
   ATP + DUMP ⇌ ADP + DUDP  (cytosol)
   Genes: k141_101_6 or k141_10_5 or k141_116_29

49. Nucleoside-diphosphate kinase (ATP:dUDP), EC 2.7.4.6
   ATP + DUDP ⇌ ADP + DUTP  (cytosol)
   Genes: k141_45_40

50. DUTP diphosphatase, EC 3.6.1.-, 3.6.1.23, 3.6.1.9
   DUTP + H2O → DUMP + H+ + Diphosphate  (cytosol)
   Genes: k141_67_4

51. GTP diphosphohydrolase, EC 3.6.1.5
   GTP + 2 H2O → GMP + 2 H+ + 2 Phosphate  (cytosol)
   Genes: k141_168_12

52. GTP amine hydrolysis (spontaneous)
   GTP + H2O + H+ → Ammonium + XTP  (cytosol)
   Genes: none (spontaneous)

53. Nucleoside triphosphate pyrophosphorylase (xtp), EC 3.6.1.-, 3.6.1.66
   H2O + XTP → H+ + Diphosphate + Xanthosine 5'-phosphate  (cytosol)
   Genes: k141_139_4

54. Nucleoside diphosphatase  GDP, EC 3.6.1.42, 3.6.1.5, 3.6.1.6
   GDP + H2O → GMP + H+ + Phosphate  (cytosol)
   Genes: k141_101_37

55. Nucleoside-diphosphate kinase (ATP:GDP), EC 2.7.4.6
   ATP + GDP ⇌ ADP + GTP  (cytosol)
   Genes: k141_116_63 or k141_45_40

56. Nucleoside-diphosphate kinase (ATP:UDP), EC 2.7.4.6
   ATP + UDP ⇌ ADP + UTP  (cytosol)
   Genes: k141_45_40

57. Ribonucleoside triphosphate reductase  UTP, EC 1.17.4.2
   Reduced thioredoxin + UTP → DUTP + H2O + Oxidized thioredoxin  (cytosol)
   Genes: k141_139_6 or k141_42_77 or k141_56_3 or (k141_42_76 and k141_42_77)

58. Ribonucleoside-triphosphate reductase (UTP) (flavodoxin)
   Flavodoxin (reduced) - obsolete + UTP → DUTP + Flavodoxin (oxidized) - obsolete + H2O  (cytosol)
   Genes: k141_42_77 or (k141_166_73 and k141_42_77) or (k141_42_76 and k141_42_77) or (k141_166_73 and k141_42_76 and k141_42_77)

59. Nicotinate-nucleotide adenylyltransferase, EC 2.7.7.1, 2.7.7.18
   ATP + H+ + Nicotinate D-ribonucleotide ⇌ Deamino-NAD+ + Diphosphate  (cytosol)
   Genes: k141_156_11 or k141_183_58

60. 5'-nucleotidase (CMP), EC 3.1.3.5, 3.1.3.91
   CMP + H2O → Cytidine + Phosphate  (cytosol)
   Genes: k141_110_7

61. ATP:cytidine 5'-phosphotransferase, EC 2.7.1.213, 2.7.1.48
   ATP + Cytidine → ADP + CMP + H+  (cytosol)
   Genes: k141_10_15

62. Cytidine kinase (GTP), EC 2.7.1.213, 2.7.1.48
   Cytidine + GTP → CMP + GDP + H+  (cytosol)
   Genes: k141_10_15

63. 5'-nucleotidase (AMP), EC 3.1.3.5
   AMP + H2O → Adenosine + Phosphate  (cytosol)
   Genes: k141_110_7

64. Adenosine deaminase, EC 3.5.4.4
   Adenosine + H2O + H+ → Inosine + Ammonium  (cytosol)
   Genes: k141_101_11

65. Inosine hydrolase, EC 3.2.2.1, 3.2.2.2, 3.2.2.8
   H2O + Inosine → Hypoxanthine + D-Ribose  (cytosol)
   Genes: k141_10_19 or k141_17_2 or k141_45_7

66. Adenosine kinase, EC 2.7.1.20, 2.7.1.74
   Adenosine + ATP → ADP + AMP + H+  (cytosol)
   Genes: k141_42_30 or k141_45_40

67. Nucleoside-triphosphatase (GTP), EC 3.6.1.15, 3.6.1.5, 3.6.5.1, 3.6.5.2, 3.6.5.3, 3.6.5.4, 3.6.5.5, 3.6.5.6
   GTP + H2O → GDP + H+ + Phosphate  (cytosol)
   Genes: k141_139_4 or k141_183_113 or k141_45_11 or k141_46_26 or k141_66_8 or (k141_139_4 and k141_45_11 and k141_46_55)

68. Pyruvate kinase(2), EC 2.7.1.40
   H+ + Phosphoenolpyruvate + UDP → Pyruvate + UTP  (cytosol)
   Genes: k141_116_63

69. Pyruvate kinase(3), EC 2.7.1.40
   GDP + H+ + Phosphoenolpyruvate → GTP + Pyruvate  (cytosol)
   Genes: k141_116_63

70. Ribonucleoside-diphosphate reductase (ADP), EC 1.17.4.1
   ADP + Reduced thioredoxin → DADP + H2O + Oxidized thioredoxin  (cytosol)
   Genes: k141_139_6 or k141_56_4 or k141_56_5 or (k141_139_6 and k141_56_4) or (k141_31_8 and k141_56_4) or (k141_56_4 and k141_56_5) or (k141_56_3 and k141_56_4 and k141_56_5)

71. Ribonucleoside-diphosphate reductase (ADP) (glutaredoxin)
   ADP + Glutaredoxin (reduced) → DADP + Glutaredoxin (oxidized) + H2O  (cytosol)
   Genes: k141_56_4 or (k141_56_4 and k141_56_5)

72. Ribonucleoside-diphosphate reductase (GDP), EC 1.17.4.1
   GDP + Reduced thioredoxin → DGDP + H2O + Oxidized thioredoxin  (cytosol)
   Genes: k141_139_6 or k141_56_4 or (k141_139_6 and k141_56_4) or (k141_31_8 and k141_56_4) or (k141_56_4 and k141_56_5) or (k141_56_3 and k141_56_4 and k141_56_5)

73. Ribonucleoside-diphosphate reductase (GDP) (glutaredoxin)
   GDP + Glutaredoxin (reduced) → DGDP + Glutaredoxin (oxidized) + H2O  (cytosol)
   Genes: k141_56_4 or (k141_56_4 and k141_56_5)

74. Ribonucleoside-diphosphate reductase (UDP), EC 1.17.4.1
   Reduced thioredoxin + UDP → DUDP + H2O + Oxidized thioredoxin  (cytosol)
   Genes: k141_139_6 or k141_56_4 or k141_56_5 or (k141_139_6 and k141_56_4) or (k141_31_8 and k141_56_4) or (k141_56_4 and k141_56_5) or (k141_56_3 and k141_56_4 and k141_56_5)

75. Ribonucleoside-diphosphate reductase (UDP) (glutaredoxin)
   Glutaredoxin (reduced) + UDP → DUDP + Glutaredoxin (oxidized) + H2O  (cytosol)
   Genes: k141_56_4 or (k141_56_4 and k141_56_5)

76. Ribonucleoside triphosphate reductase  ATP, EC 1.17.4.2
   ATP + Reduced thioredoxin → DATP + H2O + Oxidized thioredoxin  (cytosol)
   Genes: k141_139_6 or k141_42_77 or k141_56_3 or (k141_42_76 and k141_42_77)

77. Ribonucleoside-triphosphate reductase (ATP) (flavodoxin)
   ATP + Flavodoxin (reduced) - obsolete → DATP + Flavodoxin (oxidized) - obsolete + H2O  (cytosol)
   Genes: k141_42_77 or (k141_166_73 and k141_42_77) or (k141_42_76 and k141_42_77) or (k141_166_73 and k141_42_76 and k141_42_77)

78. Ribonucleoside triphosphate reductase  GTP, EC 1.17.4.2
   GTP + Reduced thioredoxin → DGTP + H2O + Oxidized thioredoxin  (cytosol)
   Genes: k141_139_6 or k141_42_77 or k141_56_3 or (k141_42_76 and k141_42_77)

79. Ribonucleoside-triphosphate reductase (GTP) (flavodoxin)
   Flavodoxin (reduced) - obsolete + GTP → DGTP + Flavodoxin (oxidized) - obsolete + H2O  (cytosol)
   Genes: k141_42_77 or (k141_166_73 and k141_42_77) or (k141_42_76 and k141_42_77) or (k141_166_73 and k141_42_76 and k141_42_77)

80. Thymidine kinase (ATP:thymidine), EC 2.7.1.145, 2.7.1.21
   ATP + Thymidine → ADP + DTMP + H+  (cytosol)
   Genes: k141_47_36

81. Xanthosine hydrolase, EC 3.2.2.1
   H2O + Xanthosine → D-Ribose + Xanthine  (cytosol)
   Genes: k141_17_2 or k141_45_7